Path2Models BMID000000140553: Glycerophospholipid metabolism
Organism: Bacillus megaterium (strain ATCC 12872 / QMB1551)
28 reactions and 57 genes.
The model assigns no subsystems; reactions are grouped by the KEGG pathway of their KEGG reaction, so a group may be only a fragment of its pathway. Arrows are two-way because the pipeline did not curate directions.

- H(+) + CMP + 3-sn-phosphatidyl-L-serine <=> a CDP-diacylglycerol + L-serine in the intracellular. CDP-diacylglycerol:L-serine 3-phosphatidyltransferase (EC 2.7.8.8), encoded by BMQ_2583 or BMQ_4589 or BMQ_pBM70159 or MetaCyc_GHSY_2583_MONOMER or MetaCyc_GHSY_4589_MONOMER. KEGG R01800.
- H(+) + diphosphate(3-) + a CDP-diacylglycerol <=> H(+) + a 1,2-diacylglycerol-3-phosphate + CTP(3-) in the intracellular. CTP:phosphatidate cytidyltransferase (EC 2.7.7.41), encoded by BMQ_4160 or MetaCyc_GHSY_4160_MONOMER. KEGG R01799.
- a 1,2-diacylglycerol-3-phosphate + CoA <=> 1-acyl-sn-glycerol 3-phosphate + acyl-CoA in the intracellular. acyl-CoA:1-acyl-sn-glycerol-3-phosphate 2-O-acyltransferase (EC 2.3.1.51), encoded by BMQ_2515 or BMQ_4345 or BMQ_pBM70064 or MetaCyc_GHSY_5348_MONOMER or MetaCyc_GHSY_4345_MONOMER. KEGG R02241.
- CoA + 1-acyl-sn-glycerol 3-phosphate <=> acyl-CoA + sn-glycerol 3-phosphate(2-) in the intracellular. acyl-CoA:sn-glycerol-3-phosphate 1-O-acyltransferase (EC 2.3.1.15), encoded by BMQ_2546 or BMQ_4223 or MetaCyc_GHSY_4223_MONOMER or MetaCyc_GHSY_2546_MONOMER. KEGG R00851.
- H2O + sn-glycero-3-phosphoethanolamine zwitterion <=> H(+) + ethanolamine + sn-glycerol 3-phosphate(2-) in the intracellular. sn-Glycero-3-phosphoethanolamine glycerophosphohydrolase (EC 3.1.4.2, 3.1.4.46), encoded by BMQ_0464 or BMQ_2670 or BMQ_3249 or BMQ_4010 or BMQ_4446 or BMQ_pBM70053. KEGG R01470.
- NH4(+) + acetaldehyde <=> ethanolamine in the intracellular. ethanolamine ammonia-lyase (acetaldehyde-forming) (EC 4.3.1.7), encoded by BMQ_2532 or BMQ_2533 or BMQ_2534 or BMQ_3681 or BMQ_3682 or BMQ_3683 or MetaCyc_GHSY_2532_MONOMER or MetaCyc_GHSY_2533_MONOMER or MetaCyc_GHSY_3681_MONOMER or MetaCyc_GHSY_3682_MONOMER. KEGG R00749.
- ethanolamine + 3-sn-phosphatidyl-L-serine <=> sn-glycero-3-phosphoethanolamine zwitterion + L-serine in the intracellular. L-1-phosphatidylethanolamine:L-serine phosphatidyltransferase (EC 2.7.8.29), encoded by BMQ_4588. KEGG R07376.
- H2O + 1-acyl-sn-glycero-3-phosphoethanolamine <=> H(+) + sn-glycero-3-phosphoethanolamine zwitterion + fatty acid anion in the intracellular. 1-Acyl-sn-glycero-3-phosphoethanolamine aldehydohydrolase (EC 3.1.1.5), encoded by BMQ_4857. KEGG R03416.
- H2O + 2-acyl-sn-glycero-3-phosphoethanolamine <=> sn-glycero-3-phosphoethanolamine zwitterion + fatty acid anion in the intracellular. L-2-Lysophosphatidylethanolamine aldehydohydrolase (EC 3.1.1.5), encoded by BMQ_4857. KEGG R03417.
- H2O + 2-acylglycerophosphocholine <=> H(+) + L-alpha-glycerophosphocholine + fatty acid anion in the intracellular. R02744 (EC 3.1.1.5), encoded by BMQ_4857 or MetaCyc_GHSY_1603_MONOMER or MetaCyc_GHSY_4857_MONOMER. KEGG R02744, R02747.
- H2O + 1-acylglycerophosphocholine <=> L-alpha-glycerophosphocholine + fatty acid anion in the intracellular. 1-Acyl-sn-glycero-3-phosphocholine acylhydrolase (EC 3.1.1.4, 3.1.1.5), encoded by BMQ_4857. KEGG R02746, R07291.
- H(+) + fatty acid anion + 1-acylglycerophosphocholine <=> H(+) + a 1,2-diacyl-sn-glycero-3-phosphocholine + H2O in the intracellular. Phosphatidylcholine 2-acylhydrolase (EC 3.1.1.4), encoded by MetaCyc_GHSY_2740_MONOMER or MetaCyc_GHSY_4478_MONOMER. KEGG R01313, R01315.
- H(+) + a 1,2-diacyl-sn-glycero-3-phosphocholine + S-adenosyl-L-homocysteine <=> S-adenosyl-L-methionine + phosphatidyl-N,N-dimethylethanolamine in the intracellular. S-Adenosyl-L-methionine:phosphatidyl-N-dimethylethanolamine N-methyltransferase (EC 2.1.1.16, 2.1.1.71), encoded by MetaCyc_GHSY_3138_MONOMER. KEGG R01320.
- H(+) + S-adenosyl-L-homocysteine + phosphatidyl-N,N-dimethylethanolamine <=> S-adenosyl-L-methionine + phosphatidyl-N-methylethanolamine in the intracellular. S-Adenosyl-L-methionine:phosphatidyl-N-methylethanolamine N-methyltransferase (EC 2.1.1.16, 2.1.1.71), encoded by MetaCyc_GHSY_3138_MONOMER. KEGG R03424.
- H(+) + S-adenosyl-L-homocysteine + phosphatidyl-N-methylethanolamine <=> S-adenosyl-L-methionine + sn-glycero-3-phosphoethanolamine zwitterion in the intracellular. S-Adenosyl-L-methionine:phosphatidylethanolamine N-methyltransferase (EC 2.1.1.17), encoded by MetaCyc_GHSY_3138_MONOMER. KEGG R02056.
- H(+) + 3-sn-phosphatidyl-L-serine <=> CO(2) + sn-glycero-3-phosphoethanolamine zwitterion in the intracellular. Phsophatidyl-L-serine carboxy-lyase (EC 4.1.1.65), encoded by BMQ_4588 or MetaCyc_GHSY_4588_MONOMER. KEGG R02055.
- H2O + L-alpha-glycerophosphocholine <=> H(+) + sn-glycerol 3-phosphate(2-) + choline in the intracellular. sn-Glycero-3-phosphocholine glycerophosphohydrolase (EC 3.1.4.2, 3.1.4.46), encoded by BMQ_0464 or BMQ_2670 or BMQ_3249 or BMQ_4010 or BMQ_4446 or BMQ_pBM70053. KEGG R01030.
- H(+) + NADH(2-) + glycerone phosphate <=> sn-glycerol 3-phosphate(2-) + NAD(+) in the intracellular. sn-Glycerol-3-phosphate:NAD+ 2-oxidoreductase (EC 1.1.1.261, 1.1.1.8, 1.1.1.94), encoded by BMQ_4338. KEGG R00842.
- H(+) + NADPH + glycerone phosphate <=> NADP(+) + sn-glycerol 3-phosphate(2-) in the intracellular. sn-Glycerol-3-phosphate:NADP+ 2-oxidoreductase (EC 1.1.1.261, 1.1.1.94), encoded by BMQ_4338 or MetaCyc_GHSY_4338_MONOMER. KEGG R00844.
- H(+) + sn-glycerol 3-phosphate(2-) + FAD <=> H(+) + FADH2 + glycerone phosphate in the intracellular. sn-Glycerol-3-phosphate:(acceptor) 2-oxidoreductase (EC 1.1.5.3, 1.1.99.5), encoded by BMQ_0532. KEGG R00848.
- H(+) + CMP + 3-(3-sn-phosphatidyl)-sn-glycerol 1-phosphate <=> a CDP-diacylglycerol + sn-glycerol 3-phosphate(2-) in the intracellular. CDP-diacylglycerol:sn-glycerol-3-phosphate 3-phosphatidyltransferase (EC 2.7.8.5), encoded by BMQ_4121 or MetaCyc_GHSY_4121_MONOMER. KEGG R01801.
- H(+) + CMP + a cardiolipin <=> a CDP-diacylglycerol + sn-glycerol 3-phosphate(2-) in the intracellular. CDP-diacylglycerol:phosphatidylglycerol 3-phosphatidyltransferase (EC 2.7.8.-, 2.7.8.5), encoded by BMQ_0482 or BMQ_0719 or BMQ_1495 or BMQ_5187 or MetaCyc_GHSY_482_MONOMER or MetaCyc_GHSY_719_MONOMER or MetaCyc_GHSY_1495_MONOMER or MetaCyc_GHSY_5187_MONOMER. KEGG R02030.
- alditol + a cardiolipin <=> 2 sn-glycerol 3-phosphate(2-) in the intracellular. R07390 (EC 2.7.8.-), encoded by BMQ_0482 or BMQ_0719 or BMQ_1495 or BMQ_5187 or MetaCyc_GHSY_482_MONOMER or MetaCyc_GHSY_719_MONOMER or MetaCyc_GHSY_1495_MONOMER or MetaCyc_GHSY_5187_MONOMER. KEGG R07390.
- H2O + 3-(3-sn-phosphatidyl)-sn-glycerol 1-phosphate <=> sn-glycerol 3-phosphate(2-) + phosphate in the intracellular. Phosphatidylglycerophosphate phosphohydrolase (EC 3.1.3.27), encoded by MetaCyc_GHSY_749_MONOMER or MetaCyc_GHSY_4979_MONOMER. KEGG R02029.
- H(+) + diphosphate(3-) + CDP-glycerol(2-) <=> H(+) + CTP(3-) + sn-glycerol 3-phosphate(2-) in the intracellular. CTP:sn-glycerol-3-phosphate cytidylyltransferase (EC 2.7.7.39), no gene assigned. KEGG R00856.
- H(+) + a 1,2-diacylglycerol-3-phosphate + CDP <=> 1,2-diacyl-sn-glycerol + CTP(3-) in the intracellular. CTP:1,2-diacyl-sn-glycerol 3-phosphotransferase (EC 2.7.1.174), encoded by BMQ_4550. KEGG R09944.
- H(+) + a 1,2-diacylglycerol-3-phosphate + ADP <=> ATP + 1,2-diacyl-sn-glycerol in the intracellular. ATP:1,2-diacylglycerol 3-phosphotransferase (EC 2.7.1.107), encoded by BMQ_4550 or MetaCyc_GHSY_4550_MONOMER. KEGG R02240.
- 1,2-diacyl-sn-glycerol + phosphate <=> a 1,2-diacylglycerol-3-phosphate + H2O in the intracellular. 1,2-diacyl-sn-glycerol 3-phosphate phosphohydrolase (EC 3.1.3.4, 3.1.3.81), encoded by BMQ_4550. KEGG R02239.

Genes: BMQ_2583, BMQ_4589, BMQ_pBM70159, MetaCyc_GHSY_2583_MONOMER, MetaCyc_GHSY_4589_MONOMER, BMQ_2515, BMQ_4345, BMQ_pBM70064, MetaCyc_GHSY_5348_MONOMER, MetaCyc_GHSY_4345_MONOMER, BMQ_2546, BMQ_4223, MetaCyc_GHSY_4223_MONOMER, MetaCyc_GHSY_2546_MONOMER, BMQ_4550, MetaCyc_GHSY_4550_MONOMER, BMQ_0464, BMQ_2670, BMQ_3249, BMQ_4010, BMQ_4446, BMQ_pBM70053, BMQ_4338, MetaCyc_GHSY_4338_MONOMER, BMQ_0532, BMQ_2532, BMQ_2533, BMQ_2534, BMQ_3681, BMQ_3682, BMQ_3683, MetaCyc_GHSY_2532_MONOMER, MetaCyc_GHSY_2533_MONOMER, MetaCyc_GHSY_3681_MONOMER, MetaCyc_GHSY_3682_MONOMER, BMQ_4857, BMQ_4160, MetaCyc_GHSY_4160_MONOMER, MetaCyc_GHSY_1603_MONOMER, MetaCyc_GHSY_4857_MONOMER, BMQ_4588, MetaCyc_GHSY_4588_MONOMER, BMQ_4121, MetaCyc_GHSY_4121_MONOMER, BMQ_0482, BMQ_0719, BMQ_1495, BMQ_5187, MetaCyc_GHSY_482_MONOMER, MetaCyc_GHSY_719_MONOMER, MetaCyc_GHSY_1495_MONOMER, MetaCyc_GHSY_5187_MONOMER, MetaCyc_GHSY_2740_MONOMER, MetaCyc_GHSY_4478_MONOMER, MetaCyc_GHSY_3138_MONOMER, MetaCyc_GHSY_749_MONOMER, MetaCyc_GHSY_4979_MONOMER